One subsystem of Path2Models BMID000000141907, a genome-scale metabolic model of Caldilinea aerophila (strain DSM 14535 / JCM 11387 / NBRC 104270 / STL-6-O1): 9 reactions and 18 genes.
The model assigns no subsystems; reactions are grouped by the KEGG pathway of their KEGG reaction, so a group may be only a fragment of its pathway. Arrows are two-way because the pipeline did not curate directions.

1. ATP:D-glucose 6-phosphotransferase, EC 2.7.1.1, 2.7.1.2
   H(+) + beta-D-glucose 6-phosphate(2-) + ADP <=> ATP + D-glucopyranose  (intracellular)
   Genes: CLDAP_03060 or CLDAP_04910 or CLDAP_21920 or CLDAP_29740 or CLDAP_35960

2. 1D-myo-inositol-3-phosphate lyase (isomerizing), EC 5.5.1.4
   beta-D-glucose 6-phosphate(2-) <=> 1D-myo-inositol 3-phosphate(2-)  (intracellular)
   Genes: CLDAP_25870

3. 1D-myo-Inositol 3-phosphate phosphohydrolase, EC 3.1.3.25
   H2O + 1D-myo-inositol 3-phosphate(2-) <=> myo-inositol + phosphate  (intracellular)
   Genes: CLDAP_27160 or CLDAP_30190 or CLDAP_39330

4. myo-Inositol:NAD+ 2-oxidoreductase, EC 1.1.1.18
   H(+) + NADH(2-) + 2,4,6/3,5-pentahydroxycyclohexanone <=> myo-inositol + NAD(+)  (intracellular)
   Genes: CLDAP_26020 or CLDAP_26130 or CLDAP_26150

5. dTDP-6-deoxy-L-talose:NADP+ 4-oxidoreductase, EC 1.1.1.133, 1.1.1.134
   H(+) + dTDP-4-dehydro-6-deoxy-L-mannose(2-) + NADPH <=> NADP(+) + dTDP-6-deoxy-beta-L-mannose  (intracellular)
   Genes: CLDAP_13100

6. dTDP-4-dehydro-6-deoxy-D-glucose 3,5-epimerase, EC 5.1.3.13
   dTDP-4-dehydro-6-deoxy-L-mannose(2-) <=> dTDP-4-dehydro-6-deoxy-alpha-D-glucose  (intracellular)
   Genes: CLDAP_37690

7. dTDPglucose 4,6-hydro-lyase, EC 4.2.1.46
   H2O + dTDP-4-dehydro-6-deoxy-alpha-D-glucose <=> dTDP-alpha-D-glucose  (intracellular)
   Genes: CLDAP_01270 or CLDAP_15490

8. dTTP:alpha-D-glucose-1-phosphate thymidylyltransferase, EC 2.7.7.24, 2.7.7.33
   H(+) + diphosphate(3-) + dTDP-alpha-D-glucose <=> H(+) + dTTP(3-) + alpha-D-glucose 1-phosphate(2-)  (intracellular)
   Genes: CLDAP_01250

9. alpha-D-Glucose 1-phosphate 1,6-phosphomutase, EC 5.4.2.2, 5.4.2.5
   beta-D-glucose 6-phosphate(2-) <=> alpha-D-glucose 1-phosphate(2-)  (intracellular)
   Genes: CLDAP_00370

Subsystem: Streptomycin biosynthesis